Fatty acid biosynthesis in Ricinus communis
Subsystem of Ricinus_communis_SEED_model (dengxiao01/model_contorl), a genome-scale metabolic model of Ricinus communis. It holds 25 reactions and 20 genes.
The model file names no subsystems; reactions are grouped by the subsystem or pathway that their identifiers have in BiGG, VMH, KEGG or MetaCyc, so a group may be only a fragment of its pathway.

reaction | equation | compartment | EC | gene rule | PMID
rxn00533_c0: Acetyl-CoA:carbon-dioxide ligase (ADP-forming) | ATP + Acetyl-CoA + H2CO3 ⇌ ADP + Phosphate + H+ + Malonyl-CoA | cytosol_0 | 6.4.1.2 | 29908.m005991 or 29908.m005991 or 29908.m005991 | -
rxn00533_d0: Acetyl-CoA:carbon-dioxide ligase (ADP-forming) | ATP + Acetyl-CoA + H2CO3 ⇌ ADP + Phosphate + H+ + Malonyl-CoA | stroma_0 | 6.4.1.2 | 29908.m005991 or 29908.m005991 or 27798.m000585 or 28890.m000006 or 29908.m005991 | -
rxn05465_d0: Malonyl CoA acyl carrier protein S malonyltransferase d0 | H+ + Malonyl-CoA + ACP ⇌ CoA + Malonyl-acyl-carrierprotein- | stroma_0 | 2.3.1.39, 2.3.1.85, 2.3.1.86 | 30113.m001448 | -
rxn05343_d0: Octanoyl acyl carrier protein malonyl acyl carrier protein C acyltransferase decarboxylating d0 | Octanoyl-ACP + Malonyl-acyl-carrierprotein- → CO2 + 3-oxodecanoyl-acp + ACP | stroma_0 | 2.3.1.179, 2.3.1.180, 2.3.1.41 | 30068.m002515 or 29693.m002034 | -
rxn05338_d0: (3R)-3-Hydroxydecanoyl-[acyl-carrier-protein]:NADP+ oxidoreductase | NADPH + H+ + 3-oxodecanoyl-acp → NADP + (R)-3-Hydroxydecanoyl-[acyl-carrier protein] | stroma_0 | 1.1.1.100, 2.3.1.85, 2.3.1.86 | 30147.m013777 or 29929.m004732 | -
rxn05345_d0: dodecanoyl acyl carrier protein malonyl acyl carrier protein C acyltransferase decarboxylating d0 | Dodecanoyl-ACP + Malonyl-acyl-carrierprotein- → CO2 + 3-oxotetradecanoyl-acp + ACP | stroma_0 | 2.3.1.179, 2.3.1.180, 2.3.1.41 | 30068.m002515 or 29693.m002034 | -
rxn05342_d0: 3R 3 Hydroxytetradecanoyl acyl carrier protein NADP plus oxidoreductase d0 | NADP + HMA ⇌ NADPH + 3-oxotetradecanoyl-acp | stroma_0 | 1.1.1.100, 2.3.1.85, 2.3.1.86 | 30147.m013777 or 29929.m004732 | -
rxn05346_d0: butyryl acyl carrier protein malonyl acyl carrier protein C acyltransferase decarboxylating d0 | Butyryl-ACP + Malonyl-acyl-carrierprotein- → CO2 + 3-Oxohexanoyl-[acp] + ACP | stroma_0 | 2.3.1.179, 2.3.1.180, 2.3.1.41 | 30068.m002515 or 29693.m002034 | -
rxn05337_d0: (3R)-3-Hydroxyhexanoyl-[acyl-carrier-protein]:NADP+ oxidoreductase | NADP + D-3-Hydroxyhexanoyl-[acp] ⇌ NADPH + 3-Oxohexanoyl-[acp] | stroma_0 | 1.1.1.100, 2.3.1.85, 2.3.1.86 | 30147.m013777 or 29929.m004732 | -
rxn05348_d0: Decanoyl acyl carrier protein malonyl acyl carrier protein C acyltransferase decarboxylating d0 | Decanoyl-ACP + Malonyl-acyl-carrierprotein- → CO2 + 3-oxododecanoyl-acp + ACP | stroma_0 | 2.3.1.179, 2.3.1.180, 2.3.1.41 | 30068.m002515 or 29693.m002034 | -
rxn05340_d0: (3R)-3-Hydroxydodecanoyl-[acyl-carrier-protein]:NADP+ oxidoreductase | NADP + D-3-Hydroxydodecanoyl-[acp] ⇌ NADPH + 3-oxododecanoyl-acp | stroma_0 | 1.1.1.100, 2.3.1.85, 2.3.1.86 | 30147.m013777 or 29929.m004732 | -
rxn05350_d0: hexanoyl acyl carrier protein malonyl acyl carrier protein C acyltransferase decarboxylating d0 | H+ + Hexanoyl-ACP + Malonyl-acyl-carrierprotein- → CO2 + 3-oxooctanoyl-acp + ACP | stroma_0 | 2.3.1.179, 2.3.1.180, 2.3.1.41 | 30068.m002515 or 29693.m002034 | -
rxn08766_d0: FabH_d0 | Acetyl-CoA + Malonyl-acyl-carrierprotein- → CoA + CO2 + Acetoacetyl-ACP | stroma_0 | 2.3.1.180 | 28455.m000368 | -
rxn00947_d0: Palmitate:CoA ligase (AMP-forming) | ATP + CoA + Palmitate → PPi + AMP + H+ + Palmitoyl-CoA | stroma_0 | 6.2.1.3 | 29851.m002473 or 29844.m003365 or 30076.m004616 or 30190.m010831 or 29908.m006186 or 30128.m008777 or 29732.m000322 | -
rxn00947_r0: Palmitate:CoA ligase (AMP-forming) | ATP + CoA + Palmitate → PPi + AMP + H+ + Palmitoyl-CoA | endoplasmic_Reticulum_0 | 6.2.1.3 | 29851.m002473 or 29844.m003365 or 30076.m004616 or 30190.m010831 or 29908.m006186 or 30128.m008777 or 29732.m000322 | -
rxn00947_x0: Palmitate:CoA ligase (AMP-forming) | ATP + CoA + Palmitate → PPi + AMP + H+ + Palmitoyl-CoA | peroxisome_0 | 6.2.1.3 | 29851.m002473 or 29844.m003365 or 30076.m004616 or 30190.m010831 or 29908.m006186 or 30128.m008777 or 29732.m000322 | -
rxn05325_d0: Octanoyl acyl carrier protein malonyl CoA C acyltransferasedecarboxylating oxoacyl and enoyl reducing d0 | NADH + H+ + (2E)-Octenoyl-[acp] → NAD + Octanoyl-ACP | stroma_0 | 1.3.1.9, 2.3.1.86 | 29650.m000277 or 27843.m000160 | -
rxn05330_d0: (3R)-3-Hydroxybutanoyl-[acyl-carrier-protein] hydro-lyase | D-3-Hydroxyhexanoyl-[acp] ⇌ H2O + (2E)-Hexenoyl-[acp] | stroma_0 | 2.3.1.85, 2.3.1.86, 4.2.1.58 | 30200.m000354 | -
rxn05326_d0: Hexanoyl acyl carrier protein malonyl CoA C acyltransferasedecarboxylating oxoacyl and enoyl reducing d0 | NADH + H+ + (2E)-Hexenoyl-[acp] → NAD + Hexanoyl-ACP | stroma_0 | 1.3.1.9, 2.3.1.86 | 29650.m000277 or 27843.m000160 | -
rxn05331_d0: (3R)-3-Hydroxybutanoyl-[acyl-carrier-protein] hydro-lyase | D-3-Hydroxydodecanoyl-[acp] ⇌ H2O + (2E)-Dodecenoyl-[acp] | stroma_0 | 2.3.1.85, 2.3.1.86, 4.2.1.58 | 30200.m000354 | -
rxn05324_d0: Dodecanoyl acyl carrier protein malonyl CoA C acyltransferasedecarboxylating oxoacyl and enoyl reducing d0 | NADH + 2 H+ + (2E)-Dodecenoyl-[acp] → NAD + Dodecanoyl-ACP | stroma_0 | 1.3.1.9, 2.3.1.86 | 29650.m000277 or 27843.m000160 | -
rxn06556_d0: Dodecanoyl-[acyl-carrier-protein] hydrolase | H2O + Dodecanoyl-ACP → H+ + ddca + ACP | stroma_0 | 3.1.2.14, 3.1.2.21 | unknown gene | -
rxn05335_d0: (3R)-3-Hydroxypalmitoyl-[acyl-carrier-protein] hydro-lyase | HMA ⇌ H2O + (2E)-Tetradecenoyl-[acp] | stroma_0 | 2.3.1.85, 2.3.1.86, 4.2.1.59 | 30200.m000354 | -
rxn07579_d0: rxn07579 | NADH + H+ + (2E)-Octadecenoyl-[acp] → NAD + Stearoyl-[acyl-carrier protein] | stroma_0 | 1.3.1.-, 1.3.1.9 | 29650.m000277 or 27843.m000160 | -
rxn11700_d0: rxn11700 | H2O + Stearoyl-[acyl-carrier protein] → H+ + ocdca + ACP | stroma_0 | 3.1.2.14 | 29848.m004677 | -

Genes: 29908.m005991, 27798.m000585, 28890.m000006, 29851.m002473, 29844.m003365, 30076.m004616, 30190.m010831, 29908.m006186, 30128.m008777, 29732.m000322, 29650.m000277, 27843.m000160, 30200.m000354, 30147.m013777, 29929.m004732, 30068.m002515, 29693.m002034, 30113.m001448, 28455.m000368, 29848.m004677